# Cardiolipin Biosynthesis CL(15:0/16:0/20:4(8Z,11Z,14Z,17Z)/22:1(13Z)) (SMP0097856, PW098879)

Organism: Drosophila melanogaster
Category: Metabolic

## Description
Cardiolipin (CL) is an important component of the inner mitochondrial membrane where it constitutes about 20% of the total lipid composition. It is essential for the optimal function of numerous enzymes that are involved in mitochondrial energy metabolism (Wikipedia). Cardiolipin biosynthesis occurs mainly in the mitochondria, but there also exists an alternative synthesis route for CDP-diacylglycerol that takes place in the endoplasmic reticulum. This second route may supplement this pathway. All membrane-localized enzymes are coloured dark green in the image. First, dihydroxyacetone phosphate (or glycerone phosphate) from glycolysis is used by the cytosolic enzyme glycerol-3-phosphate dehydrogenase [NAD(+)] to synthesize sn-glycerol 3-phosphate. Second, the mitochondrial outer membrane enzyme glycerol-3-phosphate acyltransferase esterifies an acyl-group to the sn-1 position of sn-glycerol 3-phosphate to form 1-acyl-sn-glycerol 3-phosphate (lysophosphatidic acid or LPA). Third, the enzyme 1-acyl-sn-glycerol-3-phosphate acyltransferase converts LPA into phosphatidic acid (PA or 1,2-diacyl-sn-glycerol 3-phosphate) by esterifying an acyl-group to the sn-2 position of the glycerol backbone. PA is then transferred to the inner mitochondrial membrane to continue cardiolipin synthesis. Fourth, magnesium-dependent phosphatidate cytidylyltransferase catalyzes the conversion of PA into CDP-diacylglycerol. Fifth, CDP-diacylglycerol--glycerol-3-phosphate 3-phosphatidyltransferase synthesizes phosphatidylglycerophosphate (PGP). Sixth, phosphatidylglycerophosphatase and protein-tyrosine phosphatase dephosphorylates PGP to form phosphatidylglycerol (PG). Last, cardiolipin synthase catalyzes the synthesis of cardiolipin by transferring a phosphatidyl group from a second CDP-diacylglycerol to PG. It requires a divalent metal cation cofactor.

## Reactions and transport
1. NADH + Dihydroxyacetone phosphate + Hydrogen Ion => NAD + Glycerol 3-phosphate; enzyme: Glycerol-3-phosphate dehydrogenase [NAD(+)], cytoplasmic (Gpdh)
2. Pentadecanoyl-CoA + Glycerol 3-phosphate => Coenzyme A + LPA(15:0/0:0); enzyme: BcDNA.GH07066 (mino)
3. Palmityl-CoA + LPA(15:0/0:0) => Coenzyme A + PA(15:0/16:0); enzyme: 1-acyl-sn-glycerol-3-phosphate acyltransferase (Agpat1)
4. Transport: PA(15:0/16:0) [Mitochondrial Outer Membrane] => PA(15:0/16:0) [Mitochondrial Inner Membrane]
5. Cytidine triphosphate + PA(15:0/16:0) => CDP-DG(15:0/16:0) + Pyrophosphate; enzyme: Phosphatidate cytidylyltransferase (CdsA-RA); EC 2.7.7.41
6. CDP-DG(15:0/16:0) + Glycerol 3-phosphate => Cytidine monophosphate + PGP(15:0/16:0); enzyme: CDP-diacylglycerol--glycerol-3-phosphate 3-phosphatidyltransferase (PL D); EC 2.7.8.5
7. PGP(15:0/16:0) + Water => PG(15:0/16:0) + Phosphate; enzyme: Phosphatidylglycerophosphatase and protein-tyrosine phosphatase 1 (PTPMT1)
8. PG(15:0/16:0) + CDP-DG(20:4(8Z,11Z,14Z,17Z)/22:1(13Z)) => Cytidine monophosphate + CL(15:0/16:0/20:4(8Z,11Z,14Z,17Z)/22:1(13Z)); enzyme: Probable cardiolipin synthase (CMP-forming) (CLS)

## Linked pathways
Glycolysis via Dihydroxyacetone phosphate

## Proteins
Phosphatidate cytidylyltransferase (CdsA-RA, B6IDT4); BcDNA.GH07066 (mino, Q9Y137); 1-acyl-sn-glycerol-3-phosphate acyltransferase (Agpat1, Q9VYJ4); Glycerol-3-phosphate dehydrogenase [NAD(+)], cytoplasmic (Gpdh, Q9VML0); CDP-diacylglycerol--glycerol-3-phosphate 3-phosphatidyltransferase (PL D, Q9VE36); Phosphatidylglycerophosphatase and protein-tyrosine phosphatase 1 (PTPMT1, Q9VCI6); Probable cardiolipin synthase (CMP-forming) (CLS, Q9VBN4)

## Metabolites
CDP-DG(15:0/16:0); CDP-DG(20:4(8Z,11Z,14Z,17Z)/22:1(13Z)); CL(15:0/16:0/20:4(8Z,11Z,14Z,17Z)/22:1(13Z)); Coenzyme A; Cytidine monophosphate; Cytidine triphosphate; Dihydroxyacetone phosphate; Glycerol 3-phosphate; Hydrogen Ion; LPA(15:0/0:0); NAD; NADH; PA(15:0/16:0); PG(15:0/16:0); PGP(15:0/16:0); Palmityl-CoA; Pentadecanoyl-CoA; Phosphate; Pyrophosphate; Water